AGORA 1.03 Lactobacillus pentosus KCA1: Tyrosine metabolism
Organism: Lactobacillus pentosus KCA1
5 reactions and 10 genes.

- 3,4-Dihydroxymandelaldehyde + H+ + NADH <=> 3,4-Dihydroxyphenylethyleneglycol + NAD+ in the cytosol. 3, 4-Dihydroxyphenylethyleneglycol:NAD+ Oxidoreductase (EC 1.1.1.1), encoded by g.24585.CDS.2164 or g.24585.CDS.2950 or g.24585.CDS.1421 or g.24585.CDS.2626 or g.24585.CDS.1201 or g.24585.CDS.2178.
- 2-Hydroxyhepta-2-4-dienedioate <=> 2-Oxohept-3-ene-1,7-dioate in the cytosol. 2-hydroxyhepta-2,4-diene-1,7-dioate isomerase, encoded by g.24585.CDS.152.
- NAD+ + Prephenate => 3-(4-hydroxyphenyl)pyruvate + CO2 + NADH in the cytosol. prephenate dehydrogenase (EC 1.3.1.12), encoded by 1136177.4.peg.1346.
- 2-Oxoglutarate + L-tyrosine <=> 3-(4-hydroxyphenyl)pyruvate + L-glutamate(1-) in the cytosol. Tyrosine Transaminase (EC 2.6.1.1, 2.6.1.5, 2.6.1.57), encoded by 1136177.4.peg.2018.
- NADP+ + Prephenate => 3-(4-hydroxyphenyl)pyruvate + CO2 + NADPH in the cytosol. PrephenateNADP+ oxidoreductase(decarboxylating) (EC 1.3.1.13), encoded by g.24585.CDS.1778.

Genes: g.24585.CDS.2164, g.24585.CDS.2950, g.24585.CDS.1421, g.24585.CDS.2626, g.24585.CDS.1201, g.24585.CDS.2178, g.24585.CDS.152, 1136177.4.peg.1346, g.24585.CDS.1778, 1136177.4.peg.2018